One subsystem of RA9 (SystemsBioinformatics/pub-data), a genome-scale metabolic model of Pseudomonas putida KT2440: 3 reactions and 7 genes.

1. alcohol dehydrogenase;ethanol dehydrogenase;NAD-dependent alcohol dehydrogenase;ethanol:NAD+ oxidoreductase, EC 1.1.1.1
   ethanol + NAD+ <=> acetaldehyde + NADH + H+  (system)
   Genes: PP_3839

2. acetaldehyde dehydrogenase (NAD+), EC 1.2.1.3
   acetaldehyde + NAD+ + H2O => acetate + NADH + 2 H+  (system)
   Genes: PP_0545 or PP_2680 or PP_5120

3. acetyl CoA synthetase;acetate:CoA ligase (AMP-forming);acetyl-CoA synthetase (AMP-forming);acetyl-coA synthetase, EC 6.2.1.1
   acetate + ATP + coenzyme A => acetyl-CoA + AMP + diphosphate  (system)
   Genes: PP_2213 or PP_4487 or PP_4702

Subsystem: ethanol degradation II